Cardiolipin Biosynthesis CL(i-13:0/18:0/i-20:0/i-22:0) (SMP0240166)

Organism: Homo sapiens
Category: Metabolite Pathway / Metabolic

Description
Cardiolipin (CL) is an important component of the inner mitochondrial membrane where it constitutes about 20% of the total lipid composition. It is essential for the optimal function of numerous enzymes that are involved in mitochondrial energy metabolism (Wikipedia). Cardiolipin biosynthesis occurs mainly in the mitochondria, but there also exists an alternative synthesis route for CDP-diacylglycerol that takes place in the endoplasmic reticulum. This second route may supplement this pathway. All membrane-localized enzymes are coloured dark green in the image. First, dihydroxyacetone phosphate (or glycerone phosphate) from glycolysis is used by the cytosolic enzyme glycerol-3-phosphate dehydrogenase [NAD(+)] to synthesize sn-glycerol 3-phosphate. Second, the mitochondrial outer membrane enzyme glycerol-3-phosphate acyltransferase esterifies an acyl-group to the sn-1 position of sn-glycerol 3-phosphate to form 1-acyl-sn-glycerol 3-phosphate (lysophosphatidic acid or LPA). Third, the enzyme 1-acyl-sn-glycerol-3-phosphate acyltransferase converts LPA into phosphatidic acid (PA or 1,2-diacyl-sn-glycerol 3-phosphate) by esterifying an acyl-group to the sn-2 position of the glycerol backbone. PA is then transferred to the inner mitochondrial membrane to continue cardiolipin synthesis. Fourth, magnesium-dependent phosphatidate cytidylyltransferase catalyzes the conversion of PA into CDP-diacylglycerol. Fifth, CDP-diacylglycerol--glycerol-3-phosphate 3-phosphatidyltransferase synthesizes phosphatidylglycerophosphate (PGP). Sixth, phosphatidylglycerophosphatase and protein-tyrosine phosphatase dephosphorylates PGP to form phosphatidylglycerol (PG). Last, cardiolipin synthase catalyzes the synthesis of cardiolipin by transferring a phosphatidyl group from a second CDP-diacylglycerol to PG. It requires a divalent metal cation cofactor.

Reactions among these elements
1. Dihydroxyacetone phosphate + NADH => Glycerol 3-phosphate + NAD; catalyst: Glycerol-3-phosphate dehydrogenase [NAD(+)], cytoplasmic (GPD1)
2. Isotridecanoyl-CoA + Glycerol 3-phosphate => Coenzyme A + LysoPA(i-13:0/0:0); catalyst: Glycerol-3-phosphate acyltransferase (GPAM)

Proteins
Glycerol-3-phosphate dehydrogenase [NAD(+)], cytoplasmic (GPD1, P21695); 1-Acyl-sn-glycerol-3-phosphate acyltransferase epsilon (AGPAT5, Q9NUQ2); Phosphatidate cytidylyltransferase 2 (CDS2, O95674); CDP-diacylglycerol--glycerol-3-phosphate 3-phosphatidyltransferase, mitochondrial (PGS1, Q32NB8); Phosphatidylglycerophosphatase and protein-tyrosine phosphatase 1 (PTPMT1, Q8WUK0); Cardiolipin synthase (CRLS1, Q9UJA2); Glycerol-3-phosphate acyltransferase

Genes in the diagram
GPAM

Metabolites
CDP-DG(i-20:0/i-22:0); Coenzyme A; Cytidine monophosphate; Cytidine triphosphate; Dihydroxyacetone phosphate; Glycerol 3-phosphate; Hydrogen Ion; Isotridecanoyl-CoA; LysoPA(i-13:0/0:0); NAD; NADH; PG(16:0/16:0); Phosphate; Pyrophosphate; Stearoyl-CoA; Water

References
PMID 16678169, PMID 21173190, PMID 22409430, PMID 18238778, PMID 16460752, PMID 24549054, PMID 7772607, PMID 14702039, PMID 17974005